One subsystem of tarmodel019D (hongzhonglu/AlphaGEM), a genome-scale metabolic model of an organism or community that the file does not name: 11 reactions and 14 genes.
The model file names no subsystems; reactions are grouped by the subsystem or pathway that their identifiers have in BiGG, VMH, KEGG or MetaCyc, so a group may be only a fragment of its pathway.

- Ethanol + NAD+ <-> Acetaldehyde + H+ + NADH in the cytosol. alcohol dehydrogenase (ethanol) (EC 1.1.1.1), encoded by 2_1871 or 2_1871 or 2_1441 or 2_1871 or 2_1871.
- Formate + H+ -> CO2 + H2 in the cytosol. formate hydrogenlyase complex, encoded by 2_1749.
- 2 Ferricytochrome c + D-Lactate -> 2 Ferrocytochrome c + 2 H+ + Pyruvate in the cytosol. D-lactate dehydrogenase (cytochrome) (EC 1.1.2.4), encoded by 2_1737.
- D-Lactate + NAD+ <-> H+ + NADH + Pyruvate in the cytosol. D-lactate dehydrogenase (EC 1.1.1.28), encoded by 2_2247 or 2_2247.
- H2O + Pyruvate + Ubiquinone -> Acetate + CO2 + ubiquinol-8 in the cytosol. Pyruvate dehydrogenase (cytochrome) (EC 1.2.5.1), encoded by 3_3921 or 3_3921.
- Acetate + ATP <-> Acetyl phosphate + ADP in the cytosol. acetate kinase (EC 2.7.2.1), encoded by 3_4662.
- Acetyl-CoA + Phosphate <-> Acetyl phosphate + CoA in the cytosol. phosphotransacetylase (EC 2.3.1.8), encoded by 2_1426.
- Acetate + ATP + CoA -> Acetyl-CoA + AMP + Diphosphate in the cytosol. acetyl-CoA synthetase (EC 6.2.1.1), encoded by 3_2963 or 2_1152.
- (R)-lactaldehyde + NAD+ <-> H+ + methylglyoxal + NADH in the cytosol. methylglyoxal reductase;methylglyoxal reductase (NADH-dependent) (EC 1.1.1.78), encoded by 2_1720.
- H2O + methylglyoxal + NAD+ -> 2 H+ + NADH + Pyruvate in the cytosol. methylglyoxal oxidase (EC 1.2.1.23), encoded by 3_1783 or 3_1783.
- H+ + Oxaloacetate -> CO2 + Pyruvate in the cytosol. oxaloacetate carboxy-lyase (pyruvate-forming) (EC 1.1.1.38), encoded by 3_3177 or 3_1593.

Genes: 3_4662, 3_2963, 2_1152, 2_1871, 2_1441, 2_1749, 2_1737, 2_1720, 2_2247, 3_1783, 3_3177, 3_1593, 3_3921, 2_1426

Subsystem: Pyruvate metabolism